Phenylpropanoid biosynthesis in an organism or community that the file does not name
Subsystem of S96_minglc_871_04-11-2021 (andreas-wagner-uzh/community-assembly-2022), a genome-scale metabolic model of an organism or community that the file does not name. It holds 6 reactions.
The model file names no subsystems; reactions are grouped by the subsystem or pathway that their identifiers have in BiGG, VMH, KEGG or MetaCyc, so a group may be only a fragment of its pathway.

1. caffeic aldehyde:3,4-dihydroxy-trans-cinnamate 3-O-methyltransferase (R06574)
   S-Adenosyl-L-methionine + Caffeyl aldehyde -> S-Adenosyl-homocysteine + Ferulaldehyde  (cytosol)

2. trans-cinnamate,NADPH:oxygen oxidoreductase (4-hydroxylating) (R08815)
   NADPH + O2 + H+ + Cinnamoyl-CoA -> H2O + NADP + 4-Coumaroyl-CoA  (cytosol)

3. 4-Coumaroyl-CoA:shikimate O-(hydroxycinnamoyl)transferase (R02416)
   4-Coumaroyl-CoA + skm -> CoA + 4-Coumaroylshikimate  (cytosol)

4. trans-5-O-(4-coumaroyl)-D-shikimate,NADPH:oxygen oxidoreductase (R06582)
   NADPH + O2 + H+ + 4-Coumaroylshikimate -> H2O + NADP + 5-O-Caffeoylshikimic acid  (cytosol)

5. 5-O-caffeoylshikimic acid:shikimate hydroxycinnamoyltransferase (R07433)
   CoA + 5-O-Caffeoylshikimic acid -> Caffeoyl-CoA + skm  (cytosol)

6. Ferulate:CoA ligase (AMP-forming) (R02194)
   ATP + CoA + Ferulate -> PPi + AMP + Feruloyl-CoA  (cytosol)